A KEGG organism pathway
Organism: Escherichia coli O55:H7 CB9615 (EPEC) (Prokaryotes > Bacteria > Enterobacteria > Escherichia)
The steps and any description are KEGG's general ones. This genome's genes are matched to them by orthology.

## Reactions
L-Arginine <=> D-Arginine (R00567, EC 5.1.1.10). Catalysed by amino-acid racemase: ygeA (G2583_3497).
L-Alanine <=> D-Alanine (R00401, EC 5.1.1.1). Catalysed by alanine racemase: dadX (G2583_1451), alr (G2583_4877).
D-Alanine => D-Alanyl-D-alanine. ATP + 2 D-Alanine <=> ADP + Orthophosphate + D-Alanyl-D-alanine (R01150, EC 6.3.2.4). Catalysed by D-alanine-D-alanine ligase: ddlB (G2583_0096), ddlA (G2583_0489).
L-Glutamine <=> D-Glutamine (R00579, EC 5.1.1.10). Catalysed by amino-acid racemase: ygeA.
D-Glutamine => D-Glutamate. D-Glutamine + H2O <=> D-Glutamate + Ammonia (R01579, EC 3.5.1.2). Catalysed by glutaminase: ybaS (G2583_0598), yneH (G2583_1889).
D-Glutamate => UDP-N-acetylmuramoyl-L-alanyl-D-glutamate. ATP + UDP-N-acetylmuramoyl-L-alanine + D-Glutamate <=> ADP + Orthophosphate + UDP-N-acetylmuramoyl-L-alanyl-D-glutamate (R02783, EC 6.3.2.9). Catalysed by UDP-N-acetylmuramoylalanine--D-glutamate ligase: murD (G2583_0092).
N-Acetyl-D-glutamate <=> N-Acetyl-L-glutamate (R13097, EC 5.1.1.25). Catalysed by L-Ala-D/L-Glu epimerase / N-acetyl-D-glutamate racemase: ycjG (G2583_1672).
L-Glutamate <=> D-Glutamate (R00260, EC 5.1.1.3). Catalysed by glutamate racemase: murI (G2583_4782).
L-Serine <=> D-Serine (R00589, EC 5.1.1.10). Catalysed by amino-acid racemase: ygeA.
D-Serine <=> Pyruvate. D-Serine <=> Pyruvate + Ammonia (R00221, EC 4.3.1.18). Catalysed by D-serine dehydratase: dsdA (G2583_2899).
L-Ornithine <=> D-Ornithine (R00672, EC 5.1.1.10). Catalysed by amino-acid racemase: ygeA.
D-Phenylalanine => Phenylpyruvate. D-Phenylalanine + H2O + Quinone <=> Phenylpyruvate + Ammonia + Hydroquinone (R01374, EC 1.4.5.1). Catalysed by D-amino-acid dehydrogenase: dadA (G2583_1450).
L-Cysteine <=> D-Cysteine (R00903, EC 5.1.1.10). Catalysed by amino-acid racemase: ygeA.
D-Cysteine => Pyruvate. D-Cysteine + H2O <=> Hydrogen sulfide + Ammonia + Pyruvate (R01874, EC 4.4.1.15). Catalysed by D-cysteine desulfhydrase: dcyD (G2583_2370).
LL-2,6-Diaminoheptanedioate <=> meso-2,6-Diaminoheptanedioate (R02735, EC 5.1.1.7). Catalysed by diaminopimelate epimerase: dapF (G2583_4606).
meso-2,6-Diaminoheptanedioate => L-Lysine. meso-2,6-Diaminoheptanedioate <=> L-Lysine + CO2 (R00451, EC 4.1.1.20). Catalysed by diaminopimelate decarboxylase: lysA (G2583_3495).
L-Lysine <=> D-Lysine (R00460, EC 5.1.1.10). Catalysed by amino-acid racemase: ygeA.

The pathway described above: D-Amino acid metabolism - Escherichia coli O55:H7 CB9615 (EPEC)
KEGG pathway eok00470
Class: Metabolism > Metabolism of other amino acids
